(aminomethyl)phosphonate degradation in an organism or community that the file does not name
Subsystem of filtered-Reactions.tbl (DriesClose/Validation-PaRMMoSaHN), a genome-scale metabolic model of an organism or community that the file does not name. It holds 6 reactions and 4 genes.

1. diphosphate phosphohydrolase, EC 3.6.1.1
   H2O + PPi → 2 Phosphate + H+  (cytosol)
   Genes: EGBHEG_10145
   KEGG R00004; MetaNetX MNXR100808

2. Triphosphate phosphohydrolase, EC 3.6.1.1
   H2O + Triphosphate → PPi + Phosphate + H+  (cytosol)
   Genes: EGBHEG_10145
   KEGG R00138; MetaNetX MNXR103069

3. AMP:diphosphate phospho-D-ribosyltransferase, EC 2.4.2.8
   PRPP + Adenine → PPi + H+ + AMP  (cytosol)
   Genes: EGBHEG_21595 or EGBHEG_22605
   KEGG R00190; MetaNetX MNXR95482

4. GMP:diphosphate 5-phospho-alpha-D-ribosyltransferase, EC 2.4.2.22
   PRPP + Guanine → PPi + H+ + GMP  (cytosol)
   Genes: EGBHEG_03315 or EGBHEG_21595 or EGBHEG_22605
   KEGG R01229; MetaNetX MNXR100409

5. 1-(5'-Phosphoribosyl)-5-amino-4-imidazolecarboxamide:pyrophosphate phosphoribosyltransferase, EC 2.4.2.7
   PRPP + 5-Amino-4-imidazolecarboxyamide → PPi + H+ + AICAR  (cytosol)
   Genes: EGBHEG_21595
   KEGG R04378; MetaNetX MNXR95483

6. adenine phosphoribosyltransferase, EC 2.4.2.7
   PPi + H+ + AICAR ⇌ PRPP + C04051  (cytosol)
   Genes: EGBHEG_21595
   KEGG R04378; MetaNetX MNXR95483

Genes: EGBHEG_10145, EGBHEG_21595, EGBHEG_22605, EGBHEG_03315